One subsystem of GCF_964250425.1 (pascalaldo/bigg_models_data), a genome-scale metabolic model of an organism or community that the file does not name: 12 reactions and 20 genes.
The model file names no subsystems; reactions are grouped by the subsystem or pathway that their identifiers have in BiGG, VMH, KEGG or MetaCyc, so a group may be only a fragment of its pathway.

1. L-arginine transport via ABC system, EC 3.6.3.21
   L-Arginine [extracellular space] + ATP [cytosol] + H2O [cytosol] -> ADP [cytosol] + L-Arginine [cytosol] + H+ [cytosol] + Phosphate [cytosol]
   Genes: CLOINNGCF_964250425_10725 or CLOINNGCF_964250425_10730 or CLOINNGCF_964250425_19175 or (CLOINNGCF_964250425_11445 and CLOINNGCF_964250425_11450 and CLOINNGCF_964250425_11455)

2. L-asparagine transport via ABC system
   L-Asparagine [extracellular space] + ATP [cytosol] + H2O [cytosol] -> ADP [cytosol] + L-Asparagine [cytosol] + H+ [cytosol] + Phosphate [cytosol]
   Genes: CLOINNGCF_964250425_10725 or CLOINNGCF_964250425_10730 or CLOINNGCF_964250425_19175

3. Glycine transport via ABC system
   ATP [cytosol] + Glycine [extracellular space] + H2O [cytosol] -> ADP [cytosol] + Glycine [cytosol] + H+ [cytosol] + Phosphate [cytosol]
   Genes: CLOINNGCF_964250425_10725 or CLOINNGCF_964250425_10730 or CLOINNGCF_964250425_19175

4. L-lysine transport via ABC system, EC 3.6.3.21
   ATP [cytosol] + H2O [cytosol] + L-Lysine [extracellular space] -> ADP [cytosol] + H+ [cytosol] + L-Lysine [cytosol] + Phosphate [cytosol]
   Genes: CLOINNGCF_964250425_10725 or CLOINNGCF_964250425_10730 or CLOINNGCF_964250425_19175

5. NAabc
   ATP [cytosol] + H2O [cytosol] + Sodium [extracellular space] -> ADP [cytosol] + H+ [cytosol] + Sodium [cytosol] + Phosphate [cytosol]
   Genes: CLOINNGCF_964250425_15255 or CLOINNGCF_964250425_18150

6. NO3abc
   ATP [cytosol] + H2O [cytosol] + Nitrate [extracellular space] -> ADP [cytosol] + H+ [cytosol] + Nitrate [cytosol] + Phosphate [cytosol]
   Genes: CLOINNGCF_964250425_11285 or CLOINNGCF_964250425_22020 or (CLOINNGCF_964250425_13190 and CLOINNGCF_964250425_13195 and CLOINNGCF_964250425_13200)

7. PHEabc
   ATP [cytosol] + H2O [cytosol] + L-Phenylalanine [extracellular space] -> ADP [cytosol] + H+ [cytosol] + L-Phenylalanine [cytosol] + Phosphate [cytosol]
   Genes: CLOINNGCF_964250425_10725 or CLOINNGCF_964250425_10730 or CLOINNGCF_964250425_19175

8. PPATabc
   ATP [cytosol] + H2O [cytosol] + Phosphonate [extracellular space] -> ADP [cytosol] + H+ [cytosol] + Phosphate [cytosol] + Phosphonate [cytosol]
   Genes: CLOINNGCF_964250425_07865 or CLOINNGCF_964250425_07880

9. L-serine transport via ABC system
   ATP [cytosol] + H2O [cytosol] + L-Serine [extracellular space] -> ADP [cytosol] + H+ [cytosol] + Phosphate [cytosol] + L-Serine [cytosol]
   Genes: CLOINNGCF_964250425_10725 or CLOINNGCF_964250425_10730 or CLOINNGCF_964250425_19175

10. L-threonine transport via ABC system
   ATP [cytosol] + H2O [cytosol] + L-Threonine [extracellular space] -> ADP [cytosol] + H+ [cytosol] + Phosphate [cytosol] + L-Threonine [cytosol]
   Genes: CLOINNGCF_964250425_10725 or CLOINNGCF_964250425_10730 or CLOINNGCF_964250425_19175 or (CLOINNGCF_964250425_16890 and CLOINNGCF_964250425_16895 and CLOINNGCF_964250425_16900 and CLOINNGCF_964250425_16905 and CLOINNGCF_964250425_16910)

11. TRPabc
   ATP [cytosol] + H2O [cytosol] + L-Tryptophan [extracellular space] -> ADP [cytosol] + H+ [cytosol] + Phosphate [cytosol] + L-Tryptophan [cytosol]
   Genes: CLOINNGCF_964250425_10725 or CLOINNGCF_964250425_10730 or CLOINNGCF_964250425_19175

12. TYRabc
   ATP [cytosol] + H2O [cytosol] + L-Tyrosine [extracellular space] -> ADP [cytosol] + H+ [cytosol] + Phosphate [cytosol] + L-Tyrosine [cytosol]
   Genes: CLOINNGCF_964250425_10725 or CLOINNGCF_964250425_10730 or CLOINNGCF_964250425_19175

Genes: CLOINNGCF_964250425_10725, CLOINNGCF_964250425_10730, CLOINNGCF_964250425_19175, CLOINNGCF_964250425_11445, CLOINNGCF_964250425_11450, CLOINNGCF_964250425_11455, CLOINNGCF_964250425_15255, CLOINNGCF_964250425_18150, CLOINNGCF_964250425_11285, CLOINNGCF_964250425_22020, CLOINNGCF_964250425_13190, CLOINNGCF_964250425_13195, CLOINNGCF_964250425_13200, CLOINNGCF_964250425_07865, CLOINNGCF_964250425_07880, CLOINNGCF_964250425_16890, CLOINNGCF_964250425_16895, CLOINNGCF_964250425_16900, CLOINNGCF_964250425_16905, CLOINNGCF_964250425_16910

Subsystem: ATP-driven transport